Pathway: Sulfur metabolism - Amycolatopsis sp. cg5
KEGG pathway amyo00920
Organism: Amycolatopsis sp. cg5
Genes are placed on KEGG's reference pathway by orthology. The organism may not use every step.
Only part of this genome's gene assignments is listed here.
Class: Metabolism > Energy metabolism

Reactions:
Sulfate <=> Adenylyl sulfate. ATP + Sulfate <=> Diphosphate + Adenylyl sulfate (R00529, EC 2.7.7.4). Catalysed by sulfate adenylyltransferase subunit 2: cysD (AB5J62_09910), cysD (AB5J62_16515).
